Arachidonic acid metabolism in Escherichia coli O104:H4 (strain 2011C-3493)
Subsystem of Path2Models BMID000000142093, a genome-scale metabolic model of Escherichia coli O104:H4 (strain 2011C-3493). It holds 4 reactions and 3 genes.
The model assigns no subsystems; reactions are grouped by the KEGG pathway of their KEGG reaction, so a group may be only a fragment of its pathway. Arrows are two-way because the pipeline did not curate directions.

1. Glutathione: 15-HPETE oxidoreductase, EC 1.11.1.9
   15(S)-HPETE(1-) + 2 glutathione <-> glutathione disulfide(2-) + H2O + 15(S)-HETE(1-)  (intracellular)
   Genes: O3K_11680

2. Glutathione: 5-HPETE oxidoreductase, EC 1.11.1.9
   2 glutathione + 5(S)-HPTE <-> glutathione disulfide(2-) + H2O + 5-hydroxy-6E,8Z,11Z,14Z-icosatetraenoate  (intracellular)
   Genes: O3K_11680

3. Phosphatidylcholine 2-acylhydrolase, EC 3.1.1.4
   arachidonate + 1-acylglycerophosphocholine <-> a 1,2-diacyl-sn-glycero-3-phosphocholine + H2O  (intracellular)
   Genes: O3K_24750

4. (5-Glutamyl)-peptide:amino-acid 5-glutamyltransferase, EC 2.3.2.2
   H(+) + an L-amino acid + leukotriene C4 <-> 5-L-glutamyl amino acid + leukotriene D4  (intracellular)
   Genes: O3K_01830